# Chloroalkane and chloroalkene degradation - Bacillus subtilis subsp. subtilis RO-NN-1
KEGG pathway bsr00625
Organism: Bacillus subtilis subsp. subtilis RO-NN-1 (Prokaryotes > Bacteria > Bacilli > Bacillus)
The steps and any description are KEGG's general ones. This genome's genes are matched to them by orthology.
Class: Metabolism > Xenobiotics biodegradation and metabolism

Reactions
- Formaldehyde => Formate. Formaldehyde + NAD+ + H2O <=> Formate + NADH + H+ (R00604, EC 1.2.1.46). Catalysed by glutathione-independent formaldehyde dehydrogenase: I33_4194.
- Chloroacetaldehyde => Chloroacetic acid. Chloroacetaldehyde + NAD+ + H2O <=> Chloroacetic acid + NADH + H+ (R05286, EC 1.2.1.3). Catalysed by aldehyde dehydrogenase (NAD+): I33_3949, I33_4157, I33_4041, I33_2169.
- Chloroacetic acid => Glycolate. Chloroacetic acid + H2O <=> Glycolate + Hydrochloric acid (R05287, EC 3.8.1.2). Catalysed by 2-haloacid dehalogenase: I33_0826.
- trans-3-Chloro-2-propene-1-ol => trans-3-Chloroallyl aldehyde. trans-3-Chloro-2-propene-1-ol + NAD+ <=> trans-3-Chloroallyl aldehyde + NADH + H+ (R05233, EC 1.1.1.1). Catalysed by S-(hydroxymethyl)glutathione dehydrogenase / alcohol dehydrogenase: adhB (I33_2738).
- trans-3-Chloroallyl aldehyde => trans-3-Chloroacrylic acid. trans-3-Chloroallyl aldehyde + H2O <=> trans-3-Chloroacrylic acid + 2 H+ (R05237, EC 1.2.1.3). Catalysed by aldehyde dehydrogenase (NAD+): I33_3949, I33_4157, I33_4041, I33_2169.
- cis-3-Chloro-2-propene-1-ol => cis-3-Chloroallyl aldehyde. cis-3-Chloro-2-propene-1-ol + NAD+ <=> cis-3-Chloroallyl aldehyde + NADH + H+ (R05234, EC 1.1.1.1). Catalysed by S-(hydroxymethyl)glutathione dehydrogenase / alcohol dehydrogenase: adhB.
- cis-3-Chloroallyl aldehyde => cis-3-Chloroacrylic acid. cis-3-Chloroallyl aldehyde + H2O <=> cis-3-Chloroacrylic acid + 2 H+ (R05238, EC 1.2.1.3). Catalysed by aldehyde dehydrogenase (NAD+): I33_3949, I33_4157, I33_4041, I33_2169.

Compounds on the reference map, across all species
CO2; Acetyl-CoA; Glyoxylate; Formate; Formaldehyde; Acetaldehyde; Glycolate; Oxalate; 3-Oxopropanoate; CO; Ethylene glycol; Acetylene; Dichloromethane; Ethylene; Ethylene oxide; trans-1,3-Dichloropropene; cis-1,3-Dichloropropene; trans-3-Chloro-2-propene-1-ol; cis-3-Chloro-2-propene-1-ol; trans-3-Chloroallyl aldehyde; trans-3-Chloroacrylic acid; cis-3-Chloroacrylic acid; 1,2-Dichloroethane; 2-Chloroethanol; Chloroacetaldehyde; Chloroacetic acid; Tetrachloroethene; Trichloroethene; trans-1,2-Dichloroethene; cis-1,2-Dichloroethene; Vinyl chloride; Trichloroethanol; TCE epoxide; Dichloroacetate; Trichloroacetate; Chloral; cis-3-Chloroallyl aldehyde; 1,1,1-Trichloroethane; 1,1-Dichloroethane; Chloroethane; Chloroethylene oxide; 2-Hydroxyethyl-CoM; 2-Chloro-2-hydroxyethyl-CoM

Related pathways
- Pyruvate metabolism; Glyoxylate and dicarboxylate metabolism; Methane metabolism
